One subsystem of AGORA2 Prevotella oris C735, a genome-scale metabolic model of Prevotella oris C735, version 2.01: 6 reactions and 7 genes.
Reactions are grouped by the subsystem they have in other AGORA2 strains.

1. 5-deoxyadenosine nuclosidase
   5-Deoxyadenosine + H2O -> 5-deoxyribose + Adenine  (cytoplasm)

2. arginine decarboxylase, EC 4.1.1.19
   L-arginine + H+ -> agmatinium(2+) + CO2  (cytoplasm)
   Genes: HMPREF0665_RS09700

3. Agmantine deiminase, EC 3.5.3.12
   agmatinium(2+) + H2O -> N-Carbamoylputrescine + Ammonium  (cytoplasm)
   Genes: HMPREF0665_RS07825

4. L-Erythro-4-Hydroxyglutamate:2-Oxoglutarate Aminotransferase, EC 2.6.1.1
   2-Oxoglutarate + erythro-4-hydroxy-L-glutamate(1-) -> 4-hydroxy-2-oxoglutarate(2-) + L-glutamate  (cytoplasm)
   Genes: HMPREF0665_RS02305 or HMPREF0665_RS13170 or HMPREF0665_RS04395

5. 2-dehydro-3-deoxy-phosphogluconate aldolase, EC 4.1.2.14
   4-hydroxy-2-oxoglutarate(2-) <-> glyoxylate + Pyruvate  (cytoplasm)
   Genes: HMPREF0665_RS01360 and HMPREF0665_RS01360

6. methylthioadenosine nucleosidase, EC 3.2.2.16
   5-Methylthioadenosine + H2O -> 5-Methylthio-D-ribose + Adenine  (cytoplasm)
   Genes: HMPREF0665_RS04025 and HMPREF0665_RS04025

Subsystem: Arginine and proline metabolism